# Cardiolipin Biosynthesis CL(18:0/22:6(4Z,7Z,10Z,13Z,16Z,19Z)/22:6(4Z,7Z,10Z,13Z,16Z,19Z)/22:5(7Z,10Z,13Z,16Z,19Z)) (SMP0069872, PW070886)

Organism: Mus musculus
Category: Metabolic

## Steps
1. NADH + Dihydroxyacetone phosphate + Hydrogen Ion => NAD + Glycerol 3-phosphate; enzyme: Glycerol-3-phosphate dehydrogenase [NAD(+)], cytoplasmic (Gpd1)
2. Stearoyl-CoA + Glycerol 3-phosphate => Coenzyme A + LPA(18:0/0:0); enzyme: Glycerol-3-phosphate acyltransferase 1, mitochondrial (Gpam)
3. Docosahexaenoyl-CoA + LPA(18:0/0:0) => Coenzyme A + PA(18:0/22:6(4Z,7Z,10Z,13Z,16Z,19Z)); enzyme: 1-acyl-sn-glycerol-3-phosphate acyltransferase epsilon (Agpat5)
4. Transport: PA(18:0/22:6(4Z,7Z,10Z,13Z,16Z,19Z)) [Mitochondrial Outer Membrane] => PA(18:0/22:6(4Z,7Z,10Z,13Z,16Z,19Z)) [Mitochondrial Inner Membrane]
5. Cytidine triphosphate + PA(18:0/22:6(4Z,7Z,10Z,13Z,16Z,19Z)) => CDP-DG(18:0/22:6(4Z,7Z,10Z,13Z,16Z,19Z)) + Pyrophosphate; enzyme: Phosphatidate cytidylyltransferase 2 (Cds2); EC 2.7.7.41
6. CDP-DG(18:0/22:6(4Z,7Z,10Z,13Z,16Z,19Z)) + Glycerol 3-phosphate => Cytidine monophosphate + PGP(18:0/22:6(4Z,7Z,10Z,13Z,16Z,19Z)); enzyme: CDP-diacylglycerol--glycerol-3-phosphate 3-phosphatidyltransferase, mitochondrial (Pgs1); EC 2.7.8.5
7. Water + PGP(18:0/22:6(4Z,7Z,10Z,13Z,16Z,19Z)) => PG(18:0/22:6(4Z,7Z,10Z,13Z,16Z,19Z)) + Phosphate; enzyme: Phosphatidylglycerophosphatase and protein-tyrosine phosphatase 1 (Ptpmt1)
8. PG(18:0/22:6(4Z,7Z,10Z,13Z,16Z,19Z)) + CDP-DG(22:6(4Z,7Z,10Z,13Z,16Z,19Z)/22:5(7Z,10Z,13Z,16Z,19Z)) => Cytidine monophosphate + CL(18:0/22:6(4Z,7Z,10Z,13Z,16Z,19Z)/22:6(4Z,7Z,10Z,13Z,16Z,19Z)/22:5(7Z,10Z,13Z,16Z,19Z)); enzyme: Cardiolipin synthase (CMP-forming) (Crls1)

## Linked pathways
Glycolysis via Dihydroxyacetone phosphate

## Proteins
Glycerol-3-phosphate acyltransferase 1, mitochondrial (Gpam, Q61586); Phosphatidylglycerophosphatase and protein-tyrosine phosphatase 1 (Ptpmt1, Q66GT5); CDP-diacylglycerol--glycerol-3-phosphate 3-phosphatidyltransferase, mitochondrial (Pgs1, Q8BHF7); Phosphatidate cytidylyltransferase 2 (Cds2, Q99L43); 1-acyl-sn-glycerol-3-phosphate acyltransferase epsilon (Agpat5, Q9D1E8); Cardiolipin synthase (CMP-forming) (Crls1, Q80ZM8); Glycerol-3-phosphate dehydrogenase [NAD(+)], cytoplasmic (Gpd1, P13707)

## Metabolites
CDP-DG(18:0/22:6(4Z,7Z,10Z,13Z,16Z,19Z)); CDP-DG(22:6(4Z,7Z,10Z,13Z,16Z,19Z)/22:5(7Z,10Z,13Z,16Z,19Z)); CL(18:0/22:6(4Z,7Z,10Z,13Z,16Z,19Z)/22:6(4Z,7Z,10Z,13Z,16Z,19Z)/22:5(7Z,10Z,13Z,16Z,19Z)); Coenzyme A; Cytidine monophosphate; Cytidine triphosphate; Dihydroxyacetone phosphate; Docosahexaenoyl-CoA; Glycerol 3-phosphate; Hydrogen Ion; LPA(18:0/0:0); NAD; NADH; PA(18:0/22:6(4Z,7Z,10Z,13Z,16Z,19Z)); PG(18:0/22:6(4Z,7Z,10Z,13Z,16Z,19Z)); PGP(18:0/22:6(4Z,7Z,10Z,13Z,16Z,19Z)); Phosphate; Pyrophosphate; Stearoyl-CoA; Water

## Description
Cardiolipin (CL) is an important component of the inner mitochondrial membrane where it constitutes about 20% of the total lipid composition. It is essential for the optimal function of numerous enzymes that are involved in mitochondrial energy metabolism (Wikipedia). Cardiolipin biosynthesis occurs mainly in the mitochondria, but there also exists an alternative synthesis route for CDP-diacylglycerol that takes place in the endoplasmic reticulum. This second route may supplement this pathway. All membrane-localized enzymes are coloured dark green in the image. First, dihydroxyacetone phosphate (or glycerone phosphate) from glycolysis is used by the cytosolic enzyme glycerol-3-phosphate dehydrogenase [NAD(+)] to synthesize sn-glycerol 3-phosphate. Second, the mitochondrial outer membrane enzyme glycerol-3-phosphate acyltransferase esterifies an acyl-group to the sn-1 position of sn-glycerol 3-phosphate to form 1-acyl-sn-glycerol 3-phosphate (lysophosphatidic acid or LPA). Third, the enzyme 1-acyl-sn-glycerol-3-phosphate acyltransferase converts LPA into phosphatidic acid (PA or 1,2-diacyl-sn-glycerol 3-phosphate) by esterifying an acyl-group to the sn-2 position of the glycerol backbone. PA is then transferred to the inner mitochondrial membrane to continue cardiolipin synthesis. Fourth, magnesium-dependent phosphatidate cytidylyltransferase catalyzes the conversion of PA into CDP-diacylglycerol. Fifth, CDP-diacylglycerol--glycerol-3-phosphate 3-phosphatidyltransferase synthesizes phosphatidylglycerophosphate (PGP). Sixth, phosphatidylglycerophosphatase and protein-tyrosine phosphatase dephosphorylates PGP to form phosphatidylglycerol (PG). Last, cardiolipin synthase catalyzes the synthesis of cardiolipin by transferring a phosphatidyl group from a second CDP-diacylglycerol to PG. It requires a divalent metal cation cofactor.